Ubiquinone and other terpenoid-quinone biosynthesis in Saccharomyces cerevisiae S288C
Subsystem of Model Exported from COBRA Toolbox (hongzhonglu/yeast_GEM_multi_omics_analysis), a genome-scale metabolic model of Saccharomyces cerevisiae S288C. It holds 3 reactions.

1. 4-hydroxybenzoate formation
   4-hydroxybenzoyl-CoA + H2O → 4-hydroxybenzoate + coenzyme A + H+  (cytoplasm)

2. geranylgeranyltranstransferase
   geranylgeranyl diphosphate + isopentenyl diphosphate → diphosphate + pentaprenyl diphosphate  (cytoplasm)

3. chorismate pyruvate lyase
   chorismate → 4-hydroxybenzoate + pyruvate  (cytoplasm)